L-isoleucine biosynthesis II in an organism or community that the file does not name
Subsystem of Coproplasma_stercoravium_corn_gapFilled_adapted (ParkinsonLab/Chicken_microbiome), a genome-scale metabolic model of an organism or community that the file does not name. It holds 16 reactions and 4 genes.

- 2-Oxoglutarate + L-Leucine <=> L-Glutamate + 4MOP in the cytosol. L-Leucine:2-oxoglutarate aminotransferase (EC 2.6.1.42), no gene assigned.
- 2-Oxoglutarate + L-Valine <=> L-Glutamate + 3-Methyl-2-oxobutanoate in the cytosol. L-Valine:2-oxoglutarate aminotransferase (EC 2.6.1.42), no gene assigned.
- 2-Oxoglutarate + L-Isoleucine <=> L-Glutamate + 3MOP in the cytosol. L-Isoleucine:2-oxoglutarate aminotransferase (EC 2.6.1.42), no gene assigned.
- 2,3-Dihydroxy-isovalerate => H2O + 3-Methyl-2-oxobutanoate in the cytosol. 2,3-Dihydroxy-3-methylbutanoate hydro-lyase (EC 4.2.1.9), encoded by k141_1367_2382_763.
- D-Citramalate <=> H2O + Citraconate in the cytosol. (R)-2-Methylmalate hydro-lyase (EC 4.2.1.35), encoded by k141_536_761_2017.
- (2R)-2,3-dihydroxy-3-methylbutanoate => H2O + 3-Methyl-2-oxobutanoate in the cytosol. (R)-2,3-Dihydroxy-3-methylbutanoate hydro-lyase (EC 4.2.1.9), encoded by k141_1367_2382_763.
- 2 Pyruvate + H+ => CO2 + ALCTT in the cytosol. pyruvate:pyruvate acetaldehydetransferase (decarboxylating) (EC 2.2.1.6, 4.1.3.18), encoded by k141_1685_2799_4400.
- ALCTT + TPP <=> Pyruvate + 2-Hydroxyethyl-ThPP in the cytosol. 2-Acetolactate pyruvate-lyase (carboxylating) (EC 2.2.1.6, 4.1.3.18), encoded by k141_1685_2799_4400.
- Pyruvate + H+ + TPP => CO2 + 2-Hydroxyethyl-ThPP in the cytosol. pyruvate:thiamin diphosphate acetaldehydetransferase (decarboxylating) (EC 2.2.1.6, 4.1.3.18), encoded by k141_1685_2799_4400.
- 2-Hydroxyethyl-ThPP + 2-Oxobutyrate <=> TPP + 2-Aceto-2-hydroxybutanoate in the cytosol. (S)-2-Aceto-2-hydroxybutanoate pyruvate-lyase (carboxylating) (EC 2.2.1.6, 4.1.3.18), encoded by k141_1685_2799_4400.
- TPP + (2S)-2-hydroxy-2-methyl-3-oxobutanoate <=> Pyruvate + 2-Hydroxyethyl-ThPP in the cytosol. (S)-2-Acetolactate pyruvate-lyase (carboxylating) (EC 2.2.1.6, 4.1.3.18), encoded by k141_1685_2799_4400.
- Pyruvate + H+ + 2-Oxobutyrate => CO2 + 2-Aceto-2-hydroxybutanoate in the cytosol. pyruvate:2-oxobutanoate acetaldehydetransferase (decarboxylating) (EC 2.2.1.6, 4.1.3.18), encoded by k141_1685_2799_4400.
- H+ + NADPH + 2-Aceto-2-hydroxybutanoate <=> NADP + 2,3-Dihydroxy-3-methylvalerate in the cytosol. ketol-acid reductoisomerase (2-Acetolactate) (EC 1.1.1.86, 1.1.1.89), encoded by k141_1586_1405_2385.
- 2,3-Dihydroxy-3-methylvalerate => H2O + 3MOP in the cytosol. (R)-2,3-Dihydroxy-3-methylpentanoate hydro-lyase (EC 4.2.1.9), encoded by k141_1367_2382_763.
- 2,3-Dihydroxy-3-methylvalerate => H2O + (R)-2-Oxo-3-methylpentanoate in the cytosol. dihydroxy-acid dehydratase (2,3-dihydroxy-3-methylpentanoate) (EC 4.2.1.9), encoded by k141_1367_2382_763.
- 2 Pyruvate + H+ => CO2 + (2S)-2-hydroxy-2-methyl-3-oxobutanoate in the cytosol. pyruvate:pyruvate acetaldehydetransferase (decarboxylating) (EC 2.2.1.6, 4.1.3.18), encoded by k141_1685_2799_4400.

Genes: k141_1685_2799_4400, k141_1367_2382_763, k141_536_761_2017, k141_1586_1405_2385